Ascorbate and aldarate metabolism in Shimwellia blattae (strain ATCC 29907 / DSM 4481 / JCM 1650 / NBRC 105725 / CDC 9005-74)
Subsystem of Path2Models BMID000000142209, a genome-scale metabolic model of Shimwellia blattae (strain ATCC 29907 / DSM 4481 / JCM 1650 / NBRC 105725 / CDC 9005-74). It holds 8 reactions and 9 genes.
The model assigns no subsystems; reactions are grouped by the KEGG pathway of their KEGG reaction, so a group may be only a fragment of its pathway. Arrows are two-way because the pipeline did not curate directions.

1. L-ribulose-5-phosphate 4-epimerase, EC 5.1.3.4
   D-xylulose 5-phosphate(2-) <=> L-ribulose 5-phosphate(2-)  (intracellular)
   Genes: EBL_c32920

2. UDP-glucose:NAD+ 6-oxidoreductase, EC 1.1.1.22
   H2O + UDP-D-glucose(2-) + 2 NAD(+) <=> 3 H(+) + 2 NADH(2-) + UDP-alpha-D-glucuronate(3-)  (intracellular)
   Genes: EBL_c18960

3. R07671, EC 2.7.1.69
   ascorbate + Protein N(pi)-phospho-L-histidine <=> Protein histidine + L-ascorbate-6-phosphate  (intracellular)
   Genes: EBL_c12470 or EBL_c12480 or EBL_c12490 or EBL_c32250

4. R03277, EC 4.1.2.20
   pyruvate + 2-hydroxy-3-oxopropanoate <=> 2-dehydro-3-deoxy-D-glucarate(2-)  (intracellular)
   Genes: EBL_c04440

5. D-glucarate hydro-lyase, EC 4.2.1.40
   H2O + 2-dehydro-3-deoxy-D-glucarate(2-) <=> D-glucarate  (intracellular)
   Genes: EBL_c08370

6. D-Glucarate hydro-lyase, EC 4.2.1.40
   H2O + 5-dehydro-4-deoxy-D-glucarate(2-) <=> D-glucarate  (intracellular)
   Genes: EBL_c08370

7. 5-Dehydro-4-deoxy-D-glucarate tartronate-semialdehyde-lyase, EC 4.1.2.20
   pyruvate + 2-hydroxy-3-oxopropanoate <=> 5-dehydro-4-deoxy-D-glucarate(2-)  (intracellular)
   Genes: EBL_c04440

8. galactarate hydro-lyase (5-dehydro-4-deoxy-D-glucarate-forming), EC 4.2.1.42
   H2O + 5-dehydro-4-deoxy-D-glucarate(2-) <=> D-galactarate  (intracellular)
   Genes: EBL_c04430

Genes: EBL_c32920, EBL_c18960, EBL_c12470, EBL_c12480, EBL_c12490, EBL_c32250, EBL_c04440, EBL_c08370, EBL_c04430